tRNA processing in an organism or community that the file does not name
Subsystem of output_orthofinder_from_HS (PaulineGHG/aucomana), a genome-scale metabolic model of an organism or community that the file does not name. It holds 10 reactions and 5 genes.

1. ribonuclease P protein component (3.1.26.5-RXN)
   a tRNA precursor with a 5' extension and a short 3' extension + H2O → a tRNA precursor with a short 3' extension + a tRNA fragment  (cytosol)
   Genes: EC042_4060

2. ribonuclease PH (RXN0-6482)
   a tRNA precursor with a short 3' extension + phosphate → an uncharged tRNA + a ribonucleoside diphosphate  (cytosol)
   Genes: EC042_3949

3. ribonuclease D (RXN0-6484)
   a tRNA precursor with a short 3' extension → an uncharged tRNA + a nucleoside 5'-monophosphate  (cytosol)
   Genes: EC042_1969

4. exoribonuclease II (RXN0-4222)
   a tRNA precursor with a 5' extension and a long 3' trailer + H2O → a tRNA precursor with a 5' extension + a ribonucleoside 5'-monophosphate  (cytosol)
   Genes: EC042_1412

5. ribonuclease P protein component (RXN0-6480)
   a tRNA precursor with a 5' extension + H2O → an uncharged tRNA + a tRNA fragment  (cytosol)
   Genes: EC042_4060

6. ribonuclease E (RXN0-6478)
   a polycistronic tRNA precursor + H2O → a tRNA precursor with a 5' extension and a long 3' trailer + a polycistronic tRNA precursor  (cytosol)
   Genes: EC042_1153

7. ribonuclease E (RXN0-6485)
   H2O + a polycistronic tRNA precursor → a tRNA precursor with a 5' extension and a short 3' extension + a polycistronic tRNA precursor  (cytosol)
   Genes: EC042_1153

8. ribonuclease PH (RXN0-6481)
   a tRNA precursor with a 5' extension and a short 3' extension + phosphate → a tRNA precursor with a 5' extension + a ribonucleoside diphosphate  (cytosol)
   Genes: EC042_3949

9. ribonuclease D (RXN0-6483)
   a tRNA precursor with a 5' extension and a short 3' extension → a tRNA precursor with a 5' extension + a ribonucleoside 5'-monophosphate  (cytosol)
   Genes: EC042_1969

10. exoribonuclease II (RXN0-6479)
   a tRNA precursor with a 5' extension and a long 3' trailer + H2O → a tRNA precursor with a 5' extension and a short 3' extension + a nucleoside 5'-monophosphate  (cytosol)
   Genes: EC042_1412